C5-Branched dibasic acid metabolism - Dechloromonas sp. TW-R-39-2
KEGG pathway dech00660
Organism: Dechloromonas sp. TW-R-39-2 (Prokaryotes > Bacteria > Betaproteobacteria > Dechloromonas)
Derived from the reference map by orthology, which does not show that the pathway is active here.
Class: Metabolism > Carbohydrate metabolism

[Isoleucine biosynthesis, pyruvate => 2-oxobutanoate (module M00535, partly present)]
1) Pyruvate => (R)-2-Methylmalate. Reaction R07399. No gene is listed for this step.
2) (R)-2-Methylmalate <=> 2-Methylmaleate. (R)-2-Methylmalate <=> 2-Methylmaleate + H2O (R03896, EC 4.2.1.35). Catalysed by 3-isopropylmalate/(R)-2-methylmalate dehydratase large subunit: leuC (GBK02_13740); 3-isopropylmalate/(R)-2-methylmalate dehydratase small subunit: leuD (GBK02_13730).
3) 2-Methylmaleate <=> D-erythro-3-Methylmalate. 2-Methylmaleate + H2O <=> D-erythro-3-Methylmalate (R03898, EC 4.2.1.35). Catalysed by 3-isopropylmalate/(R)-2-methylmalate dehydratase large subunit: leuC; 3-isopropylmalate/(R)-2-methylmalate dehydratase small subunit: leuD.
4) D-erythro-3-Methylmalate <=> 2-Oxobutanoate. 2-Oxobutanoate + CO2 + NADH + H+ <=> D-erythro-3-Methylmalate + NAD+ (R00994, EC 1.1.1.85). Catalysed by 3-isopropylmalate dehydrogenase: leuB (GBK02_13725).

[Further reactions]
Pyruvate => (S)-2-Acetolactate. (S)-2-Acetolactate + CO2 <=> 2 Pyruvate (R00226, EC 2.2.1.6). Catalysed by acetolactate synthase I/II/III large subunit: ilvB (GBK02_06810), ilvB (GBK02_08580); acetolactate synthase I/III small subunit: ilvN (GBK02_06815), ilvN (GBK02_08575).
Itaconate <=> Itaconyl-CoA. ATP + Itaconate + CoA <=> ADP + Orthophosphate + Itaconyl-CoA (R02404, EC 6.2.1.5). Catalysed by succinyl-CoA synthetase alpha subunit: sucD (GBK02_14820); succinyl-CoA synthetase beta subunit: sucC (GBK02_14825).
